One subsystem of Dyadobacter_sp_SG02 (AuReMe/HoloInteract), a genome-scale metabolic model of Dyadobacter sp. SG02: 8 reactions and 10 genes.

- 2-phospho-D-glycerate <-> phosphoenolpyruvate + H2O in the cytosol. phosphopyruvate hydratase, encoded by BMW93_RS19430.
- phosphoenolpyruvate + hydrogencarbonate -> phosphate + oxaloacetate in the cytosol. phosphoenolpyruvate carboxylase, encoded by BMW93_RS12255.
- H+ + phosphoenolpyruvate + ADP -> pyruvate + ATP in the cytosol. pyruvate kinase, encoded by BMW93_RS22870.
- 2-phospho-D-glycerate <-> 3-phospho-D-glycerate in the cytosol. 2,3-bisphosphoglycerate-independent phosphoglycerate mutase, encoded by BMW93_RS19440.
- β-D-fructofuranose 1,6-bisphosphate <-> D-glyceraldehyde 3-phosphate + glycerone phosphate in the cytosol. class II fructose-bisphosphate aldolase, encoded by (BMW93_RS23995) or (BMW93_RS15505).
- D-glyceraldehyde 3-phosphate <-> glycerone phosphate in the cytosol. triose-phosphate isomerase, encoded by BMW93_RS12565.
- α-D-glucose 6-phosphate <-> β-D-fructofuranose 6-phosphate in the cytosol. glucose-6-phosphate isomerase, encoded by BMW93_RS13485.
- hydrogencarbonate + H+ <-> CO2 + H2O in the cytosol. carbonate dehydratase, encoded by (BMW93_RS08875) or (BMW93_RS31965).

Genes: BMW93_RS19430, BMW93_RS19440, BMW93_RS23995, BMW93_RS15505, BMW93_RS12255, BMW93_RS22870, BMW93_RS13485, BMW93_RS08875, BMW93_RS31965, BMW93_RS12565

Subsystem: gluconeogenesis II (Methanobacterium thermoautotrophicum)